Cardiolipin Biosynthesis CL(i-15:0/i-17:0/20:0/21:0) (SMP0459252, PW477830)

Organism: Homo sapiens
Category: Metabolite Pathway / Metabolic

Summary
Cardiolipin (CL) is an important component of the inner mitochondrial membrane where it constitutes about 20% of the total lipid composition. It is essential for the optimal function of numerous enzymes that are involved in mitochondrial energy metabolism (Wikipedia). Cardiolipin biosynthesis occurs mainly in the mitochondria, but there also exists an alternative synthesis route for CDP-diacylglycerol that takes place in the endoplasmic reticulum. This second route may supplement this pathway. All membrane-localized enzymes are coloured dark green in the image. First, dihydroxyacetone phosphate (or glycerone phosphate) from glycolysis is used by the cytosolic enzyme glycerol-3-phosphate dehydrogenase [NAD(+)] to synthesize sn-glycerol 3-phosphate. Second, the mitochondrial outer membrane enzyme glycerol-3-phosphate acyltransferase esterifies an acyl-group to the sn-1 position of sn-glycerol 3-phosphate to form 1-acyl-sn-glycerol 3-phosphate (lysophosphatidic acid or LPA). Third, the enzyme 1-acyl-sn-glycerol-3-phosphate acyltransferase converts LPA into phosphatidic acid (PA or 1,2-diacyl-sn-glycerol 3-phosphate) by esterifying an acyl-group to the sn-2 position of the glycerol backbone. PA is then transferred to the inner mitochondrial membrane to continue cardiolipin synthesis. Fourth, magnesium-dependent phosphatidate cytidylyltransferase catalyzes the conversion of PA into CDP-diacylglycerol. Fifth, CDP-diacylglycerol--glycerol-3-phosphate 3-phosphatidyltransferase synthesizes phosphatidylglycerophosphate (PGP). Sixth, phosphatidylglycerophosphatase and protein-tyrosine phosphatase dephosphorylates PGP to form phosphatidylglycerol (PG). Last, cardiolipin synthase catalyzes the synthesis of cardiolipin by transferring a phosphatidyl group from a second CDP-diacylglycerol to PG. It requires a divalent metal cation cofactor.

Proteins
Glycerol-3-phosphate dehydrogenase [NAD(+)], cytoplasmic (GPD1, P21695); 1-Acyl-sn-glycerol-3-phosphate acyltransferase epsilon (AGPAT5, Q9NUQ2); Phosphatidate cytidylyltransferase 2 (CDS2, O95674); CDP-diacylglycerol--glycerol-3-phosphate 3-phosphatidyltransferase, mitochondrial (PGS1, Q32NB8); Phosphatidylglycerophosphatase and protein-tyrosine phosphatase 1 (PTPMT1, Q8WUK0); Cardiolipin synthase (CRLS1, Q9UJA2); Glycerol-3-phosphate acyltransferase

Genes in the diagram
GPAM

Metabolites
CDP-DG(i-15:0/i-17:0); Coenzyme A; Cytidine monophosphate; Cytidine triphosphate; Dihydroxyacetone phosphate; Glycerol 3-phosphate; Hydrogen Ion; Isoheptadecanoyl-CoA; Isopentadecanoyl-CoA; LysoPA(i-15:0/0:0); NAD; NADH; PA(i-15:0/i-17:0); PG(16:0/16:0); Phosphate; Pyrophosphate; Water

Reactions among these elements
1. Dihydroxyacetone phosphate + NADH => Glycerol 3-phosphate + NAD; catalysed by Glycerol-3-phosphate dehydrogenase [NAD(+)], cytoplasmic (GPD1)
2. Isopentadecanoyl-CoA + Glycerol 3-phosphate => Coenzyme A + LysoPA(i-15:0/0:0); catalysed by Glycerol-3-phosphate acyltransferase

References
PMID 16678169, PMID 21173190, PMID 22409430, PMID 16460752, PMID 24549054, PMID 7772607, PMID 14702039, PMID 17974005